One subsystem of SRR9222236.asm1 (Gibbons-Lab/2021_microbiome_course_data), a genome-scale metabolic model of an organism or community that the file does not name: 8 reactions and 7 genes.
The model file names no subsystems; reactions are grouped by the subsystem or pathway that their identifiers have in BiGG, VMH, KEGG or MetaCyc, so a group may be only a fragment of its pathway.

1. DCMP deaminase, EC 3.5.4.12
   DCMP + H2O + H+ -> DUMP + Ammonium  (cytosol)
   Genes: k79_122_18 or k79_59_4 or k79_68_7

2. DCTP deaminase, EC 3.5.4.13
   CTP + H2O + H+ -> Ammonium + UTP  (cytosol)

3. RNTR4_2
   Reduced FMN + UTP -> DUTP + FMN C17H19N4O9P + H2O  (cytosol)
   Genes: k79_23_35

4. Pyrimidine-nucleoside phosphorylase (cytosine), EC 2.4.2.2
   Cytosine + Alpha-D-Ribose 1-phosphate <-> Cytidine + Phosphate  (cytosol)
   Genes: k79_119_48

5. ITP:cytidine 5'-phosphotransferase, EC 2.7.1.48
   Cytidine + ITP -> CMP + H+ + IDP  (cytosol)
   Genes: k79_108_14

6. Pyruvate kinase(5), EC 2.7.1.40
   H+ + IDP + Phosphoenolpyruvate -> ITP + Pyruvate  (cytosol)
   Genes: k79_39_13

7. Uridine kinase (ITP:Uridine), EC 2.7.1.48
   ITP + Uridine -> H+ + IDP + UMP  (cytosol)
   Genes: k79_108_14

8. RNTR3_2
   CTP + Reduced FMN -> DCTP + FMN C17H19N4O9P + H2O  (cytosol)
   Genes: k79_23_35

Subsystem: Pyrimidine metabolism